Glutathione metabolism in Enterococcus faecium EnGen0376
Subsystem of AGORA2 Enterococcus faecium EnGen0376, a genome-scale metabolic model of Enterococcus faecium EnGen0376, version 2.01. It holds 8 reactions and 12 genes.

1. Alanyl Aminopeptidase (Cys-Gly), EC 3.4.11.1, 3.4.11.2, 3.4.11.23, 3.4.13.-, 3.4.13.18
   L-cysteinylglycine + H2O → L-cysteine + Glycine  (cytosol)
   Genes: I576_RS07030 or I576_RS06455 or I576_RS16275
   Rhea 28786; KEGG R00899; MetaNetX MNXR95828

2. Gamma-Glutamylcysteine Synthetase, EC 6.3.2.2
   ATP + L-cysteine + L-glutamate → ADP + gamma-L-Glutamyl-L-cysteine + H+ + phosphate  (cytosol)
   Genes: I576_RS04510
   Rhea 13288; KEGG R00894; MetaNetX MNXR100074

3. Glutathione Synthetase, EC 6.3.2.3
   ATP + gamma-L-Glutamyl-L-cysteine + Glycine → ADP + Reduced glutathione + H+ + phosphate  (cytosol)
   Genes: I576_RS04510
   Rhea 13560; KEGG R00497; MetaNetX MNXR100450

4. glutathione:NADP+ oxidoreductase (CoA-acylating)
   CoA + Reduced glutathione + NADP+ ⇌ CoA-glutathione + NADPH  (cytosol)
   Genes: I576_RS08645 or E6A31_RS09565 [WP_002287759.1] or I576_RS15675 or E6A31_RS01620 [WP_002294648.1]

5. Glutathione: 15-HPETE oxidoreductase
   15(S)-HPETE(1-) + 2 Reduced glutathione ⇌ Oxidized glutathione + H2O + (15S)-15-Hydroxy-5,8,11-cis-13-trans-eicosatetraenoate  (cytosol)
   Genes: E6A31_RS02015 [WP_002289440.1]

6. glutathione disulfide reductase, EC 1.8.1.7
   2 Reduced glutathione + NADP+ ⇌ Oxidized glutathione + H+ + NADPH  (cytosol)
   Genes: E6A31_RS05395 [WP_002289757.1] or I576_RS09540
   MetaNetX MNXR2826

7. Glutathione Peroxidase, EC 1.11.1.9
   2 Reduced glutathione + Hydrogen peroxide → Oxidized glutathione + 2 H2O  (cytosol)
   Genes: E6A31_RS02015 [WP_002289440.1] or E6A31_RS02015 [WP_002289440.1]
   MetaNetX MNXR2828

8. trypanothione:hydroperoxide oxidoreductase
   N1,N8-Bis(glutathionyl)spermidine + Hydroperoxide ⇌ H2O + ROH + Trypanothione disulfide  (cytosol)
   Genes: ahpC [WP_002288178.1]